One subsystem of AGORA2 Pseudomonas monteilii NBRC 103158, a genome-scale metabolic model of Pseudomonas monteilii NBRC 103158, version 2.01: 10 reactions and 7 genes.
Reactions are grouped by the subsystem they have in other AGORA2 strains.

1. 1,4-beta-D-Glucan glucohydrolase, reversible, EC 3.2.1.21
   cellobiose + H2O <=> 2 beta D-glucose  (cytoplasm)
   Genes: g.242449.CDS.534

2. glycogen synthase (ADPGlc), EC 2.4.1.21
   ADP alpha-D-glucoside(2-) => ADP + Glycogen + H+  (cytoplasm)
   Genes: g.242449.CDS.2785

3. glycogen phosphorylase
   Glycogen + phosphate => D-Glucose 1-phosphate  (cytoplasm)
   Genes: g.242449.CDS.715

4. Glucose-1-phosphate cytidylyltransferase (EC 2.7.7.33)
   CTP + D-Glucose 1-phosphate + H+ <=> CDPglucose + Diphosphate  (cytoplasm)
   Genes: g.242449.CDS.4249

5. maltose trehalose isomerase, EC 5.4.99.16
   Trehalose <=> Maltose  (cytoplasm)
   Genes: g.242449.CDS.2112

6. Amylomaltase (maltotriose), EC 2.4.1.25
   Maltose + maltotriose => D-glucose + Maltotetraose  (cytoplasm)
   Genes: g.242449.CDS.2907

7. Amylomaltase (maltotetraose), EC 2.4.1.25
   Maltose + Maltotetraose => D-glucose + maltopentaose  (cytoplasm)
   Genes: g.242449.CDS.2907

8. Amylomaltase (maltopentaose), EC 2.4.1.25
   Maltose + maltopentaose => D-glucose + Maltohexaose  (cytoplasm)
   Genes: g.242449.CDS.2907

9. Amylomaltase (maltohexaose), EC 2.4.1.25
   Maltose + Maltohexaose => D-glucose + maltoheptaose  (cytoplasm)
   Genes: g.242449.CDS.2907

10. maltose O-acetyltransferase, EC 2.3.1.79
   Acetyl-CoA + Maltose <=> Acetyl-maltose + CoA  (cytoplasm)
   Genes: g.242449.CDS.114

Genes: g.242449.CDS.2907, g.242449.CDS.534, g.242449.CDS.4249, g.242449.CDS.715, g.242449.CDS.2785, g.242449.CDS.114, g.242449.CDS.2112

Subsystem: Starch and sucrose metabolism